One subsystem of AGORA2 Salmonella enterica subsp enterica serovar Enteritidis str SL913, a genome-scale metabolic model of Salmonella enterica subsp enterica serovar Enteritidis str SL913, version 2.01: 4 reactions and 7 genes.

reaction | equation | compartment | EC | gene rule | PMID
Diphosphomevalonate Decarboxylase, Cytosol | (R)-5-Diphosphomevalonate + ATP -> ADP + Carbon dioxide + Isopentenyl diphosphate + hydrogenphosphate | cytosol | - | WP_000137619.1 | -
Isopentenyl-Diphosphate D-Isomerase | Isopentenyl diphosphate <-> Dimethylallyl diphosphate | cytosol | 5.3.3.2 | WP_000133994.1 or SEEEL913_RS34950 | -
(2E,6E)-farnesyl-diphosphate diphosphate-lyase(alpha-farnesene-forming) | Farnesyl diphosphate <-> alpha-Farnesene + Diphosphate | cytosol | - | WP_000918457.1 or SEEEL913_RS36890 | -
Mevalonate Kinase (ATP) Cytosol | ATP + (R)-mevalonate -> (R)-5-phosphonatomevalonate(3-) + ADP + proton | cytosol | - | SEEEL913_RS28050 or WP_001219273.1 | -

Genes: WP_000137619.1, WP_000918457.1, SEEEL913_RS36890, WP_000133994.1, SEEEL913_RS34950, SEEEL913_RS28050, WP_001219273.1

Subsystem: Squalene and cholesterol synthesis